Cardiolipin Biosynthesis CL(16:1(9Z)/18:1(9Z)/16:1(9Z)/14:0) (SMP0672904)

Organism: Escherichia coli K-12
Category: Metabolite Pathway / Metabolic
Propagated by homology from SMP0641495

Summary:
Phospholipids are membrane components in E. coli. The major phospholipids of E. coli are phosphatidylethanolamine, phosphatidylglycerol, and cardiolipin. All phospholipids contain sn-glycerol-3-phosphate esterified with fatty acids at the sn-1 and sn-2 positions. The reaction starts from a glycerone phosphate (dihydroxyacetone phosphate) produced in glycolysis. The glycerone phosphate is transformed into an sn-glycerol 3-phosphate (glycerol 3 phosphate) by NADPH-driven glycerol-3-phosphate dehydrogenase. sn-Glycerol 3-phosphate is transformed to a 1-acyl-sn-glycerol 3-phosphate (lysophosphatidic acid). This can be achieved by an sn-glycerol-3-phosphate acyltransferase that interacts either with a long-chain acyl-CoA or with an acyl-[acp]. The 1-acyl-sn-glycerol 3-phosphate is transformed into a 1,2-diacyl-sn-glycerol 3-phosphate (phosphatidic acid) through a 1-acylglycerol-3-phosphate O-acyltransferase. This compound is then converted into a CPD-diacylglycerol through a CTP phosphatidate cytididyltransferase. CPD-diacylglycerol can be transformed either into an L-1-phosphatidylserine or an L-1-phosphatidylglycerol-phosphate through a phosphatidylserine synthase or a phosphatidylglycerophosphate synthase, respectively. The L-1-phosphatidylserine transforms into L-1-phosphatidylethanolamine through a phosphatidylserine decarboxylase. On the other hand, L-1-phosphatidylglycerol-phosphate gets transformed into an L-1-phosphatidyl-glycerol through a phosphatidylglycerophosphatase. These 2 products combine to produce a cardiolipin and an ethanolamine. The L-1 phosphatidyl-glycerol can also interact with cardiolipin synthase resulting in a glycerol and a cardiolipin.

References:
PMID 8041620, PMID 9278503, PMID 16738553, PMID 10074094, PMID 6251087, PMID 6997313, PMID 1557036, PMID 2995358